Cardiolipin Biosynthesis CL(10:0/11:0/i-18:0/25:0) (SMP0176381, PW178073)

Organism: Homo sapiens
Category: Metabolic

Summary:
Cardiolipin (CL) is an important component of the inner mitochondrial membrane where it constitutes about 20% of the total lipid composition. It is essential for the optimal function of numerous enzymes that are involved in mitochondrial energy metabolism (Wikipedia). Cardiolipin biosynthesis occurs mainly in the mitochondria, but there also exists an alternative synthesis route for CDP-diacylglycerol that takes place in the endoplasmic reticulum. This second route may supplement this pathway. All membrane-localized enzymes are coloured dark green in the image. First, dihydroxyacetone phosphate (or glycerone phosphate) from glycolysis is used by the cytosolic enzyme glycerol-3-phosphate dehydrogenase [NAD(+)] to synthesize sn-glycerol 3-phosphate. Second, the mitochondrial outer membrane enzyme glycerol-3-phosphate acyltransferase esterifies an acyl-group to the sn-1 position of sn-glycerol 3-phosphate to form 1-acyl-sn-glycerol 3-phosphate (lysophosphatidic acid or LPA). Third, the enzyme 1-acyl-sn-glycerol-3-phosphate acyltransferase converts LPA into phosphatidic acid (PA or 1,2-diacyl-sn-glycerol 3-phosphate) by esterifying an acyl-group to the sn-2 position of the glycerol backbone. PA is then transferred to the inner mitochondrial membrane to continue cardiolipin synthesis. Fourth, magnesium-dependent phosphatidate cytidylyltransferase catalyzes the conversion of PA into CDP-diacylglycerol. Fifth, CDP-diacylglycerol--glycerol-3-phosphate 3-phosphatidyltransferase synthesizes phosphatidylglycerophosphate (PGP). Sixth, phosphatidylglycerophosphatase and protein-tyrosine phosphatase dephosphorylates PGP to form phosphatidylglycerol (PG). Last, cardiolipin synthase catalyzes the synthesis of cardiolipin by transferring a phosphatidyl group from a second CDP-diacylglycerol to PG. It requires a divalent metal cation cofactor.

References:
PMID 16678169, PMID 21173190, PMID 22409430, PMID 18238778, PMID 16460752, PMID 24549054, PMID 7772607, PMID 14702039, PMID 17974005